# Microbial metabolism in diverse environments - Shewanella amazonensis (part 1 of 2)
KEGG pathway saz01120
Organism: Shewanella amazonensis (Prokaryotes > Bacteria > other Gammaproteobacteria > Shewanella)
Genes are placed on KEGG's reference pathway by orthology. The organism may not use every step.
Class: Pathway map

Pentose phosphate pathway (Pentose phosphate cycle) (module M00004, complete in this genome):
(1) beta-D-Glucose 6-phosphate <=> D-Glucono-1,5-lactone 6-phosphate. beta-D-Glucose 6-phosphate + NADP+ <=> D-Glucono-1,5-lactone 6-phosphate + NADPH + H+ (R02736, EC 1.1.1.363, 1.1.1.49). Catalysed by glucose-6-phosphate 1-dehydrogenase: Sama_1812. Alternatively: beta-D-Glucose 6-phosphate + NAD+ <=> D-Glucono-1,5-lactone 6-phosphate + NADH + H+ (R10907, EC 1.1.1.363). Catalysed by glucose-6-phosphate 1-dehydrogenase: Sama_1812.
(2) D-Glucono-1,5-lactone 6-phosphate <=> 6-Phospho-D-gluconate. D-Glucono-1,5-lactone 6-phosphate + H2O <=> 6-Phospho-D-gluconate (R02035, EC 3.1.1.31). Catalysed by 6-phosphogluconolactonase: Sama_1811.
(3) 6-Phospho-D-gluconate <=> D-Ribulose 5-phosphate. 6-Phospho-D-gluconate + NADP+ <=> D-Ribulose 5-phosphate + CO2 + NADPH + H+ (R01528, EC 1.1.1.44). Catalysed by 6-phosphogluconate dehydrogenase: Sama_1365. Alternatively: 6-Phospho-D-gluconate + NAD+ <=> D-Ribulose 5-phosphate + CO2 + NADH + H+ (R10221, EC 1.1.1.343). Catalysed by 6-phosphogluconate dehydrogenase: Sama_1365.
(4) D-Ribulose 5-phosphate <=> D-Xylulose 5-phosphate (R01529, EC 5.1.3.1). Catalysed by ribulose-phosphate 3-epimerase: Sama_3362.
(5) From the product of step 3: D-Ribulose 5-phosphate <=> D-Ribose 5-phosphate. D-Ribose 5-phosphate <=> D-Ribulose 5-phosphate (R01056, EC 5.3.1.6). Catalysed by ribose 5-phosphate isomerase A: Sama_2736.
(6) D-Ribose 5-phosphate + D-Xylulose 5-phosphate <=> Sedoheptulose 7-phosphate + D-Glyceraldehyde 3-phosphate. Sedoheptulose 7-phosphate + D-Glyceraldehyde 3-phosphate <=> D-Ribose 5-phosphate + D-Xylulose 5-phosphate (R01641, EC 2.2.1.1). Catalysed by transketolase: Sama_2759.
(7) Sedoheptulose 7-phosphate + D-Glyceraldehyde 3-phosphate <=> D-Erythrose 4-phosphate + D-Fructose 6-phosphate (R08575, EC 2.2.1.2). Catalysed by transaldolase: Sama_0913.
(8) D-Erythrose 4-phosphate + D-Xylulose 5-phosphate <=> D-Fructose 6-phosphate + D-Glyceraldehyde 3-phosphate. D-Fructose 6-phosphate + D-Glyceraldehyde 3-phosphate <=> D-Erythrose 4-phosphate + D-Xylulose 5-phosphate (R01067, EC 2.2.1.1). Catalysed by transketolase: Sama_2759.
(9) D-Fructose 6-phosphate <=> alpha-D-Glucose 6-phosphate. alpha-D-Glucose 6-phosphate <=> D-Fructose 6-phosphate (R13199, EC 5.3.1.9). Catalysed by glucose-6-phosphate isomerase: Sama_0912.
(10) alpha-D-Glucose 6-phosphate <=> beta-D-Glucose 6-phosphate (R02739, EC 5.1.3.15, 5.3.1.9). Catalysed by glucose-6-phosphate 1-epimerase: Sama_2115; glucose-6-phosphate isomerase: Sama_0912.

Methylcitrate cycle (module M00982, complete in this genome):
(1) Oxaloacetate + Propanoyl-CoA <=> 2-Methylcitrate. 2-Methylcitrate + CoA <=> Propanoyl-CoA + Oxaloacetate + H2O (R00931, EC 2.3.3.5). Catalysed by 2-methylcitrate synthase: Sama_3295.
(2) 2-Methylcitrate <=> 2-Methyl-trans-aconitate. 2-Methylcitrate <=> 2-Methyl-trans-aconitate + H2O (R11263, EC 4.2.1.117). Catalysed by 2-methylcitrate dehydratase (2-methyl-trans-aconitate forming): Sama_3296.
(3) 2-Methyl-trans-aconitate <=> (Z)-But-2-ene-1,2,3-tricarboxylate (R11264, EC 5.3.3.-). Catalysed by 2-methylaconitate isomerase: Sama_3297.
(4) (Z)-But-2-ene-1,2,3-tricarboxylate <=> (2S,3R)-3-Hydroxybutane-1,2,3-tricarboxylate. (2S,3R)-3-Hydroxybutane-1,2,3-tricarboxylate <=> (Z)-But-2-ene-1,2,3-tricarboxylate + H2O (R04425, EC 4.2.1.99). Catalysed by aconitate hydratase 2 / 2-methylisocitrate dehydratase: Sama_0382.
(5) (2S,3R)-3-Hydroxybutane-1,2,3-tricarboxylate <=> Succinate. (2S,3R)-3-Hydroxybutane-1,2,3-tricarboxylate <=> Pyruvate + Succinate (R00409, EC 4.1.3.30). Catalysed by isocitrate/methylisocitrate lyase: Sama_2380; methylisocitrate lyase: Sama_3294.
(6) Succinate <=> Fumarate. Quinone + Succinate <=> Hydroquinone + Fumarate (R02164, EC 1.3.5.1). Catalysed by succinate dehydrogenase flavoprotein subunit: Sama_3220; succinate dehydrogenase flavoprotein subunit: Sama_1425; succinate dehydrogenase iron-sulfur subunit: Sama_1426; succinate dehydrogenase cytochrome b subunit: Sama_1423; succinate dehydrogenase membrane anchor subunit: Sama_1424; succinate dehydrogenase iron-sulfur subunit: Sama_3219; succinate dehydrogenase subunit C: Sama_3221, Sama_3222.
(7) Fumarate <=> (S)-Malate. (S)-Malate <=> Fumarate + H2O (R01082, EC 4.2.1.2). Catalysed by fumarate hydratase, class I: Sama_1688; fumarate hydratase, class II: Sama_0822.
(8) (S)-Malate <=> Oxaloacetate. (S)-Malate + NAD+ <=> Oxaloacetate + NADH + H+ (R00342, EC 1.1.1.37). Catalysed by malate dehydrogenase: Sama_0672.

Entner-Doudoroff pathway, glucose-6P => glyceraldehyde-3P + pyruvate (module M00008, complete in this genome):
(1) beta-D-Glucose 6-phosphate <=> D-Glucono-1,5-lactone 6-phosphate. Reaction R02736 (Sama_1812), as in step 1 of module M00004.
(2) D-Glucono-1,5-lactone 6-phosphate <=> 6-Phospho-D-gluconate. Reaction R02035 (Sama_1811), as in step 2 of module M00004.
(3) 6-Phospho-D-gluconate <=> 2-Dehydro-3-deoxy-6-phospho-D-gluconate. 6-Phospho-D-gluconate <=> 2-Dehydro-3-deoxy-6-phospho-D-gluconate + H2O (R02036, EC 4.2.1.12). Catalysed by phosphogluconate dehydratase: Sama_1810.
(4) 2-Dehydro-3-deoxy-6-phospho-D-gluconate <=> D-Glyceraldehyde 3-phosphate + Pyruvate (R05605, EC 4.1.2.14). Catalysed by 2-dehydro-3-deoxyphosphogluconate aldolase / (4S)-4-hydroxy-2-oxoglutarate aldolase: Sama_1809.

Assimilatory sulfate reduction, sulfate => H2S (module M00176, complete in this genome):
(1) Sulfate <=> Adenylyl sulfate. ATP + Sulfate <=> Diphosphate + Adenylyl sulfate (R00529, EC 2.7.7.4). Catalysed by sulfate adenylyltransferase subunit 1: Sama_2890; sulfate adenylyltransferase subunit 2: Sama_2891.
(2) Adenylyl sulfate <=> 3'-Phosphoadenylyl sulfate. ATP + Adenylyl sulfate <=> ADP + 3'-Phosphoadenylyl sulfate (R00509, EC 2.7.1.25). Catalysed by adenylylsulfate kinase: Sama_2888.
(3) 3'-Phosphoadenylyl sulfate <=> Sulfite. Thioredoxin + 3'-Phosphoadenylyl sulfate <=> Thioredoxin disulfide + Sulfite + Adenosine 3',5'-bisphosphate (R02021, EC 1.8.4.8). Catalysed by phosphoadenosine phosphosulfate reductase: Sama_2837.
(4) Sulfite <=> Hydrogen sulfide. Hydrogen sulfide + 3 NADP+ + 3 H2O <=> Sulfite + 3 NADPH + 3 H+ (R00858, EC 1.8.1.2). Catalysed by sulfite reductase (NADPH) flavoprotein alpha-component: Sama_2839; sulfite reductase (NADPH) hemoprotein beta-component: Sama_2838.

Phosphate acetyltransferase-acetate kinase pathway, acetyl-CoA => acetate (module M00579, complete in this genome):
(1) Acetyl-CoA <=> Acetyl phosphate. Acetyl-CoA + Orthophosphate <=> CoA + Acetyl phosphate (R00230, EC 2.3.1.8). Catalysed by phosphate acetyltransferase: Sama_1494.
(2) Acetyl phosphate <=> Acetate. ATP + Acetate <=> ADP + Acetyl phosphate (R00315, EC 2.7.2.1). Catalysed by acetate kinase: Sama_1495.

Reductive pentose phosphate cycle (Calvin cycle) (module M00165, partly present):
(1) CO2 + D-Ribulose 1,5-bisphosphate <=> 3-Phospho-D-glycerate. Reaction R00024. No gene is listed for this step.
(2) 3-Phospho-D-glycerate <=> 3-Phospho-D-glyceroyl phosphate. ATP + 3-Phospho-D-glycerate <=> ADP + 3-Phospho-D-glyceroyl phosphate (R01512, EC 2.7.2.3). Catalysed by phosphoglycerate kinase: Sama_2757.
(3) 3-Phospho-D-glyceroyl phosphate <=> D-Glyceraldehyde 3-phosphate. D-Glyceraldehyde 3-phosphate + Orthophosphate + NAD+ <=> 3-Phospho-D-glyceroyl phosphate + NADH + H+ (R01061, EC 1.2.1.12). Catalysed by glyceraldehyde 3-phosphate dehydrogenase (phosphorylating): Sama_1806, Sama_1808.
(4) D-Glyceraldehyde 3-phosphate <=> Glycerone phosphate (R01015, EC 5.3.1.1). Catalysed by triosephosphate isomerase (TIM): Sama_0957.
(5) D-Glyceraldehyde 3-phosphate + Glycerone phosphate <=> D-Fructose 1,6-bisphosphate. D-Fructose 1,6-bisphosphate <=> Glycerone phosphate + D-Glyceraldehyde 3-phosphate (R01068, EC 4.1.2.13). Catalysed by fructose-bisphosphate aldolase, class II: Sama_2756.
(6) D-Fructose 1,6-bisphosphate <=> D-Fructose 6-phosphate. D-Fructose 1,6-bisphosphate + H2O <=> D-Fructose 6-phosphate + Orthophosphate (R00762, EC 3.1.3.11). Catalysed by fructose-1,6-bisphosphatase I: Sama_0599.
(7) D-Fructose 6-phosphate + D-Glyceraldehyde 3-phosphate <=> D-Erythrose 4-phosphate + D-Xylulose 5-phosphate. Reaction R01067 (Sama_2759), as in step 8 of module M00004.
(8) D-Erythrose 4-phosphate + Glycerone phosphate <=> Sedoheptulose 1,7-bisphosphate. Sedoheptulose 1,7-bisphosphate <=> Glycerone phosphate + D-Erythrose 4-phosphate (R01829, EC 4.1.2.13). Catalysed by fructose-bisphosphate aldolase, class II: Sama_2756.
(9) From the product of step 7: D-Erythrose 4-phosphate + D-Fructose 6-phosphate <=> Sedoheptulose 7-phosphate + D-Glyceraldehyde 3-phosphate. Reaction R08575 (Sama_0913), as in step 7 of module M00004.
(10) From the product of step 8: Sedoheptulose 1,7-bisphosphate <=> Sedoheptulose 7-phosphate. Reaction R01845. No gene is listed for this step.
(11) Sedoheptulose 7-phosphate + D-Glyceraldehyde 3-phosphate <=> D-Ribose 5-phosphate + D-Xylulose 5-phosphate. Reaction R01641 (Sama_2759), as in step 6 of module M00004.
(12) D-Ribose 5-phosphate <=> D-Ribulose 5-phosphate. Reaction R01056 (Sama_2736), as in step 5 of module M00004.
(13) From the product of step 11: D-Xylulose 5-phosphate <=> D-Ribulose 5-phosphate. Reaction R01529 (Sama_3362), as in step 4 of module M00004.
(14) D-Ribulose 5-phosphate <=> D-Ribulose 1,5-bisphosphate. Reaction R01523. No gene is listed for this step.

Reductive citrate cycle (Arnon-Buchanan cycle) (module M00173, partly present):
(1) Acetyl-CoA <=> Pyruvate. Reaction R01196 or R10866. No gene is listed for this step.
(2) Pyruvate <=> Phosphoenolpyruvate. ATP + Pyruvate + H2O <=> AMP + Phosphoenolpyruvate + Orthophosphate (R00199, EC 2.7.9.2). Catalysed by pyruvate, water dikinase: Sama_2072.
(3) Phosphoenolpyruvate <=> Oxaloacetate. Orthophosphate + Oxaloacetate <=> H2O + Phosphoenolpyruvate + CO2 (R00345, EC 4.1.1.31). Catalysed by phosphoenolpyruvate carboxylase: Sama_0254.
(4) Oxaloacetate <=> (S)-Malate. Reaction R00342 (Sama_0672), as in step 8 of module M00982.
(5) (S)-Malate <=> Fumarate. Reaction R01082 (Sama_1688, Sama_0822), as in step 7 of module M00982.
(6) Fumarate <=> Succinate. Reaction R02164 (Sama_3220, Sama_1425, Sama_1426, Sama_1423, Sama_1424, Sama_3219, Sama_3221, Sama_3222), as in step 6 of module M00982.
(7) Succinate <=> Succinyl-CoA. ATP + Succinate + CoA <=> ADP + Orthophosphate + Succinyl-CoA (R00405, EC 6.2.1.5). Catalysed by succinyl-CoA synthetase alpha subunit: Sama_1430; succinyl-CoA synthetase beta subunit: Sama_1429.
(8) Succinyl-CoA <=> 2-Oxoglutarate. Reaction R01197. No gene is listed for this step.
(9) 2-Oxoglutarate <=> Isocitrate. Isocitrate + NADP+ <=> 2-Oxoglutarate + CO2 + NADPH + H+ (R00267, EC 1.1.1.42). Catalysed by isocitrate dehydrogenase: Sama_2059.
(10) Isocitrate <=> cis-Aconitate. Isocitrate <=> cis-Aconitate + H2O (R01900, EC 4.2.1.3). Catalysed by aconitate hydratase 2 / 2-methylisocitrate dehydratase: Sama_0382.
(11) cis-Aconitate <=> Citrate. Citrate <=> cis-Aconitate + H2O (R01325, EC 4.2.1.3). Catalysed by aconitate hydratase 2 / 2-methylisocitrate dehydratase: Sama_0382.
(12) Citrate <=> (3S)-Citryl-CoA. Reaction R01322. No gene is listed for this step.
(13) (3S)-Citryl-CoA <=> Oxaloacetate + Acetyl-CoA. Reaction R00354. No gene is listed for this step.

Formaldehyde assimilation, serine pathway (module M00346, partly present):
(1) Glycine <=> L-Serine. 5,10-Methylenetetrahydrofolate + Glycine + H2O <=> Tetrahydrofolate + L-Serine (R00945, EC 2.1.2.1). Catalysed by glycine hydroxymethyltransferase: Sama_1014.
(2) L-Serine <=> Hydroxypyruvate. L-Serine + Glyoxylate <=> Hydroxypyruvate + Glycine (R00588, EC 2.6.1.45). Catalysed by alanine-glyoxylate transaminase / serine-glyoxylate transaminase / serine-pyruvate transaminase: Sama_3277.
(3) Hydroxypyruvate <=> D-Glycerate. D-Glycerate + NAD+ <=> Hydroxypyruvate + NADH + H+ (R01388, EC 1.1.1.29). Catalysed by glycerate dehydrogenase: Sama_2811.
(4) D-Glycerate <=> 2-Phospho-D-glycerate. D-Glycerate + ATP <=> 2-Phospho-D-glycerate + ADP (R08572, EC 2.7.1.165). Catalysed by glycerate 2-kinase: Sama_3228.
(5) 2-Phospho-D-glycerate <=> Phosphoenolpyruvate. 2-Phospho-D-glycerate <=> Phosphoenolpyruvate + H2O (R00658, EC 4.2.1.11). Catalysed by enolase 1/2/3: Sama_1036.
(6) Phosphoenolpyruvate <=> Oxaloacetate. Reaction R00345 (Sama_0254), as in step 3 of module M00173.
(7) Oxaloacetate <=> (S)-Malate. Reaction R00342 (Sama_0672), as in step 8 of module M00982.
(8) (S)-Malate <=> L-Malyl-CoA. Reaction R01256. No gene is listed for this step.
(9) L-Malyl-CoA <=> Glyoxylate. Reaction R00473. No gene is listed for this step.
(10) Glyoxylate <=> Glycine. Reaction R00588 (Sama_3277), as in step 2 of module M00346.

Denitrification, nitrate => nitrogen (module M00529, partly present):
(1) Nitrate <=> Nitrite. Nitrite + Acceptor + H2O <=> Nitrate + Reduced acceptor (R00798, EC 1.7.99.-). Catalysed by nitrate reductase (cytochrome): Sama_1622, Sama_2983; nitrate reductase (cytochrome), electron transfer subunit: Sama_1623, Sama_2986.
Alternative to step 1: Nitrate => Nitrite. 2 Ferrocytochrome + Nitrate <=> 2 Ferricytochrome + Nitrite + H2O (R03071, EC 1.9.6.1). Catalysed by nitrate reductase (cytochrome): Sama_1622, Sama_2983.
(2) Nitrite <=> Nitric oxide. Nitric oxide + H2O + Ferricytochrome c <=> Nitrite + Ferrocytochrome c + H+ (R00783, EC 1.7.2.1). Catalysed by nitrite reductase (NO-forming): Sama_2681. Alternatively: Nitric oxide + H2O + Oxidized azurin <=> Nitrite + Reduced azurin + H+ (R00785, EC 1.7.2.1). Catalysed by nitrite reductase (NO-forming): Sama_2681.
(3) Nitric oxide <=> Nitrous oxide. 2 Nitric oxide + 2 Ferrocytochrome c + 2 H+ <=> Nitrous oxide + 2 Ferricytochrome c + H2O (R00294, EC 1.7.2.5). Catalysed by nitric oxide reductase subunit B: Sama_0728.
(4) Nitrous oxide <=> Nitrogen. Reaction R02804. No gene is listed for this step.

Further reactions:
Acetyl-CoA <=> Malonyl-CoA. ATP + Acetyl-CoA + HCO3- <=> ADP + Orthophosphate + Malonyl-CoA (R00742, EC 6.4.1.2). Catalysed by acetyl-CoA carboxylase, biotin carboxylase subunit: Sama_3196; acetyl-CoA carboxylase biotin carboxyl carrier protein: Sama_3195.
3-Hydroxypropionyl-CoA <=> Propenoyl-CoA. 3-Hydroxypropionyl-CoA <=> Propenoyl-CoA + H2O (R03045, EC 4.2.1.17). Catalysed by 3-hydroxyacyl-CoA dehydrogenase / enoyl-CoA hydratase / 3-hydroxybutyryl-CoA epimerase: Sama_2167; 3-hydroxyacyl-CoA dehydrogenase / enoyl-CoA hydratase / 3-hydroxybutyryl-CoA epimerase / enoyl-CoA isomerase: Sama_0032.
Crotonoyl-CoA <=> (S)-3-Hydroxybutanoyl-CoA. (S)-3-Hydroxybutanoyl-CoA <=> Crotonoyl-CoA + H2O (R03026, EC 4.2.1.17). Catalysed by 3-hydroxyacyl-CoA dehydrogenase / enoyl-CoA hydratase / 3-hydroxybutyryl-CoA epimerase: Sama_2167; 3-hydroxyacyl-CoA dehydrogenase / enoyl-CoA hydratase / 3-hydroxybutyryl-CoA epimerase / enoyl-CoA isomerase: Sama_0032.
(S)-3-Hydroxybutanoyl-CoA <=> Acetoacetyl-CoA. (S)-3-Hydroxybutanoyl-CoA + NAD+ <=> Acetoacetyl-CoA + NADH + H+ (R01975, EC 1.1.1.35). Catalysed by 3-hydroxyacyl-CoA dehydrogenase / enoyl-CoA hydratase / 3-hydroxybutyryl-CoA epimerase: Sama_2167; 3-hydroxyacyl-CoA dehydrogenase / enoyl-CoA hydratase / 3-hydroxybutyryl-CoA epimerase / enoyl-CoA isomerase: Sama_0032.
Acetoacetyl-CoA <=> Acetyl-CoA. 2 Acetyl-CoA <=> CoA + Acetoacetyl-CoA (R00238, EC 2.3.1.16, 2.3.1.9). Catalysed by acetyl-CoA C-acetyltransferase: Sama_1375; acetyl-CoA acyltransferase: Sama_0031, Sama_2168.
Acetaldehyde <=> Acetyl-CoA. Acetaldehyde + CoA + NAD+ <=> Acetyl-CoA + NADH + H+ (R00228, EC 1.2.1.10). Catalysed by acetaldehyde dehydrogenase / alcohol dehydrogenase: Sama_1693.
Acetoacetyl-CoA <=> (R)-3-Hydroxybutanoyl-CoA. (R)-3-Hydroxybutanoyl-CoA + NADP+ <=> Acetoacetyl-CoA + NADPH + H+ (R01977, EC 1.1.1.36). Catalysed by acetoacetyl-CoA reductase: Sama_2250.
Oxaloacetate + Acetyl-CoA <=> Citrate. Citrate + CoA <=> Acetyl-CoA + H2O + Oxaloacetate (R00351, EC 2.3.3.1, 2.3.3.5). Catalysed by citrate synthase: Sama_1422; 2-methylcitrate synthase: Sama_3295.
Isocitrate <=> Oxalosuccinate. Isocitrate + NADP+ <=> Oxalosuccinate + NADPH + H+ (R01899, EC 1.1.1.42). Catalysed by isocitrate dehydrogenase: Sama_2059.
Oxalosuccinate <=> 2-Oxoglutarate. Oxalosuccinate <=> 2-Oxoglutarate + CO2 (R00268, EC 1.1.1.42). Catalysed by isocitrate dehydrogenase: Sama_2059.
2-Oxoglutarate <=> L-Glutamate. L-Glutamate + NADP+ + H2O <=> 2-Oxoglutarate + Ammonia + NADPH + H+ (R00248, EC 1.4.1.13). Catalysed by glutamate synthase (NADPH) large chain: Sama_0857; glutamate synthase (NADPH) small chain: Sama_0856.
5-Aminopentanoate <=> 5-Oxopentanoate. 5-Aminopentanoate + 2-Oxoglutarate <=> 5-Oxopentanoate + L-Glutamate (R02274, EC 2.6.1.48). Catalysed by 4-aminobutyrate aminotransferase / (S)-3-amino-2-methylpropionate transaminase / 5-aminovalerate transaminase: Sama_2636, Sama_3606.
5-Oxopentanoate <=> Glutarate. 5-Oxopentanoate + NAD+ + H2O <=> Glutarate + NADH + H+ (R02401, EC 1.2.1.20). Catalysed by succinate-semialdehyde dehydrogenase / glutarate-semialdehyde dehydrogenase: Sama_2637.
Glutaryl-CoA <=> Crotonoyl-CoA. Glutaryl-CoA + Electron-transferring flavoprotein <=> Crotonoyl-CoA + Reduced electron-transferring flavoprotein + CO2 (R02488, EC 1.3.8.6). Catalysed by glutaryl-CoA dehydrogenase: Sama_2796.
L-Lysine <=> D-Lysine (R00460, EC 5.1.1.10). Catalysed by amino-acid racemase: Sama_2886.
5-Carboxy-2-pentenoyl-CoA <=> (3S)-3-Hydroxyadipyl-CoA. 5-Carboxy-2-pentenoyl-CoA + H2O <=> (3S)-3-Hydroxyadipyl-CoA (R06942, EC 4.2.1.17). Catalysed by 3-hydroxyacyl-CoA dehydrogenase / enoyl-CoA hydratase / 3-hydroxybutyryl-CoA epimerase: Sama_2167; 3-hydroxyacyl-CoA dehydrogenase / enoyl-CoA hydratase / 3-hydroxybutyryl-CoA epimerase / enoyl-CoA isomerase: Sama_0032.
(3S)-3-Hydroxyadipyl-CoA <=> 3-Oxoadipyl-CoA. (3S)-3-Hydroxyadipyl-CoA + NAD+ <=> 3-Oxoadipyl-CoA + NADH + H+ (R06941, EC 1.1.1.35). Catalysed by 3-hydroxyacyl-CoA dehydrogenase / enoyl-CoA hydratase / 3-hydroxybutyryl-CoA epimerase: Sama_2167; 3-hydroxyacyl-CoA dehydrogenase / enoyl-CoA hydratase / 3-hydroxybutyryl-CoA epimerase / enoyl-CoA isomerase: Sama_0032.
3-Oxoadipyl-CoA <=> Succinyl-CoA. Succinyl-CoA + Acetyl-CoA <=> CoA + 3-Oxoadipyl-CoA (R00829, EC 2.3.1.16). Catalysed by acetyl-CoA acyltransferase: Sama_0031, Sama_2168.
Acetate <=> Acetyl-CoA. ATP + Acetate + CoA <=> AMP + Diphosphate + Acetyl-CoA (R00235, EC 6.2.1.1). Catalysed by acetyl-CoA synthetase: Sama_2079.
Formate + Tetrahydrofolate <=> 10-Formyltetrahydrofolate. Tetrahydrofolate + Formate + ATP <=> ADP + Orthophosphate + 10-Formyltetrahydrofolate (R00943, EC 6.3.4.3). Catalysed by formate--tetrahydrofolate ligase: Sama_3146.
10-Formyltetrahydrofolate <=> 5,10-Methenyltetrahydrofolate. 5,10-Methenyltetrahydrofolate + H2O <=> 10-Formyltetrahydrofolate + H+ (R01655, EC 3.5.4.9). Catalysed by methylenetetrahydrofolate dehydrogenase (NADP+) / methenyltetrahydrofolate cyclohydrolase: Sama_1222.
5,10-Methenyltetrahydrofolate <=> 5,10-Methylenetetrahydrofolate. 5,10-Methylenetetrahydrofolate + NADP+ <=> 5,10-Methenyltetrahydrofolate + NADPH (R01220, EC 1.5.1.5). Catalysed by methylenetetrahydrofolate dehydrogenase (NADP+) / methenyltetrahydrofolate cyclohydrolase: Sama_1222.
5,10-Methylenetetrahydrofolate <=> 5-Methyltetrahydrofolate. 5-Methyltetrahydrofolate + NAD+ <=> 5,10-Methylenetetrahydrofolate + NADH + H+ (R07168, EC 1.5.1.54). Catalysed by methylenetetrahydrofolate reductase (NADH): Sama_3169.
(2R)-3-Sulfolactate <=> 3-Sulfopyruvate. (2R)-3-Sulfolactate + NAD+ <=> 3-Sulfopyruvate + NADH + H+ (R07136, EC 1.1.1.37). Catalysed by malate dehydrogenase: Sama_0672.
L-Aspartate <=> 4-Phospho-L-aspartate. ATP + L-Aspartate <=> ADP + 4-Phospho-L-aspartate (R00480, EC 2.7.2.4). Catalysed by aspartate kinase: Sama_0603, Sama_1049; bifunctional aspartokinase / homoserine dehydrogenase 1: Sama_0905; bifunctional aspartokinase / homoserine dehydrogenase 2: Sama_3170.
4-Phospho-L-aspartate <=> L-Aspartate 4-semialdehyde. L-Aspartate 4-semialdehyde + Orthophosphate + NADP+ <=> 4-Phospho-L-aspartate + NADPH + H+ (R02291, EC 1.2.1.11). Catalysed by aspartate-semialdehyde dehydrogenase: Sama_2152.
5-Carboxymethyl-2-hydroxymuconate <=> 5-Carboxy-2-oxohept-3-enedioate (R04379, EC 5.3.3.10). Catalysed by 5-carboxymethyl-2-hydroxymuconate isomerase: Sama_2103.
3-Oxopropanoate <=> Acetyl-CoA. 3-Oxopropanoate + CoA + NAD+ <=> Acetyl-CoA + CO2 + NADH + H+ (R00705, EC 1.2.1.18, 1.2.1.27). Catalysed by malonate-semialdehyde dehydrogenase (acetylating) / methylmalonate-semialdehyde dehydrogenase: Sama_1376, Sama_2650.
3-Oxopropanoate <=> Acetyl-CoA. 3-Oxopropanoate + CoA + NADP+ <=> Acetyl-CoA + CO2 + NADPH + H+ (R00706, EC 1.2.1.18). Catalysed by malonate-semialdehyde dehydrogenase (acetylating) / methylmalonate-semialdehyde dehydrogenase: Sama_1376, Sama_2650.
Oxaloacetate <=> Phosphoenolpyruvate. ATP + Oxaloacetate <=> ADP + Phosphoenolpyruvate + CO2 (R00341, EC 4.1.1.49). Catalysed by phosphoenolpyruvate carboxykinase (ATP): Sama_0165.
(S)-Malate <=> Pyruvate + CO2. (S)-Malate + NADP+ <=> Pyruvate + CO2 + NADPH + H+ (R00216, EC 1.1.1.40). Catalysed by malate dehydrogenase (oxaloacetate-decarboxylating)(NADP+): Sama_0448.
3-(Methylthio)propanoyl-CoA <=> 3-(Methylthio)acryloyl-CoA. 3-(Methylthio)propanoyl-CoA + Acceptor <=> 3-(Methylthio)acryloyl-CoA + Reduced acceptor (R11130, EC 1.3.99.41). Catalysed by 3-(methylsulfanyl)propanoyl-CoA dehydrogenase: Sama_1743.
Nitrite <=> Ammonia. Ammonia + 2 H2O + 6 Ferricytochrome c <=> Nitrite + 6 Ferrocytochrome c + 6 H+ (R05712, EC 1.7.2.2). Catalysed by nitrite reductase (cytochrome c-552): Sama_0648.
Thiosulfate <=> Tetrathionate. 2 Thiosulfate + 2 Ferricytochrome c <=> Tetrathionate + 2 Ferrocytochrome c (R00029, EC 1.8.2.2). Catalysed by thiosulfate dehydrogenase: Sama_0527.
Acetaldehyde <=> Acetate. Acetaldehyde + NADP+ + H2O <=> Acetate + NADPH + H+ (R00711, EC 1.2.1.-). Catalysed by aldehyde dehydrogenase: Sama_3435.
Glycolate <=> Glyoxylate. Glycolate + NAD+ <=> Glyoxylate + NADH + H+ (R00717, EC 1.1.1.29). Catalysed by glycerate dehydrogenase: Sama_2811.
Succinate <=> Fumarate. Succinate + 2 Ferricytochrome c <=> Fumarate + 2 Ferrocytochrome c (R13137, EC 1.3.2.4). Catalysed by fumarate reductase (cytochrome): Sama_0611.
Fumarate + Acetoacetate <=> 4-Fumarylacetoacetate. Acetoacetate + Fumarate <=> 4-Fumarylacetoacetate + H2O (R01364, EC 3.7.1.2). Catalysed by fumarylacetoacetate (FAA) hydrolase: Sama_2219.
(S)-Malate <=> Glyoxylate. (S)-Malate + CoA <=> Acetyl-CoA + H2O + Glyoxylate (R00472, EC 2.3.3.9). Catalysed by malate synthase: Sama_2381.
Pyruvate <=> Phosphoenolpyruvate. ATP + Pyruvate <=> ADP + Phosphoenolpyruvate (R00200, EC 2.7.1.40). Catalysed by pyruvate kinase: Sama_1814.
Pyruvate <=> Acetyl-CoA. Pyruvate + CoA + NAD+ <=> Acetyl-CoA + CO2 + NADH + H+ (R00209, EC 1.2.1.104). Catalysed by pyruvate dehydrogenase E1 component: Sama_0375; dihydrolipoyl dehydrogenase: Sama_0377; pyruvate dehydrogenase E2 component (dihydrolipoyllysine-residue acetyltransferase): Sama_0376.
Pyruvate <=> Acetyl-CoA. Acetyl-CoA + Formate <=> CoA + Pyruvate (R00212, EC 2.3.1.54). Catalysed by formate C-acetyltransferase: Sama_1498.
Succinate semialdehyde <=> Succinate. Succinate semialdehyde + NAD+ + H2O <=> Succinate + NADH + H+ (R00713, EC 1.2.1.16). Catalysed by succinate-semialdehyde dehydrogenase / glutarate-semialdehyde dehydrogenase: Sama_2637.
